One subsystem of AGORA2 Staphylococcus aureus subsp aureus 11819 97, a genome-scale metabolic model of Staphylococcus aureus subsp aureus 11819 97, version 2.01: 7 reactions and 5 genes.

1. geranylgeranyltranstransferase, EC 2.5.1.81
   2-trans,6-trans,10-trans-geranylgeranyl diphosphate(3-) + Isopentenyl diphosphate => all-trans-Pentaprenyl diphosphate + Diphosphate  (cytosol)
   Genes: MS7_RS07620 or MS7_RS07630

2. trans-pentaprenyltranstransferase, EC 2.5.1.90
   Isopentenyl diphosphate + all-trans-Pentaprenyl diphosphate => all-trans-Hexaprenyl diphosphate + Diphosphate  (cytosol)
   Genes: MS7_RS07620 or MS7_RS07630

3. trans-hexaprenyltranstransferase, EC 2.5.1.30
   all-trans-Hexaprenyl diphosphate + Isopentenyl diphosphate => all-trans-Heptaprenyl diphosphate + Diphosphate  (cytosol)
   Genes: MS7_RS07620 and MS7_RS07630

4. all-trans-Heptaprenyltransferase, EC 2.5.1.90
   all-trans-Heptaprenyl diphosphate + Isopentenyl diphosphate => all-trans-Octaprenyl diphosphate + Diphosphate  (cytosol)

5. 2-C-methyl-D-erythritol 4-phosphate cytidylyltransferase, EC 2.7.7.60
   2-C-methyl-D-erythritol 4-phosphate + CTP + proton => 4-(cytidine 5-diphospho)-2-C-methyl-D-erythritol + Diphosphate  (cytosol)
   Genes: MS7_RS01350 or MS7_RS01370

6. 4-(cytidine 5-diphospho)-2-C-methyl-D-erythritol kinase, EC 2.7.1.148
   4-(cytidine 5-diphospho)-2-C-methyl-D-erythritol + ATP => 2-phospho-4-(cytidine 5-diphospho)-2-C-methyl-D-erythritol + ADP + proton  (cytosol)
   Genes: MS7_RS02575

7. prenyl transferase, EC 2.5.1.30
   Farnesyl diphosphate + 4 Isopentenyl diphosphate => all-trans-Heptaprenyl diphosphate + 4 Diphosphate  (cytosol)

Genes: MS7_RS02575, MS7_RS07620, MS7_RS07630, MS7_RS01350, MS7_RS01370

Subsystem: Terpenoid backbone biosynthesis